Reactions with no subsystem in an organism or community that the file does not name (part 3 of 3)
Subsystem of Peptoniphilus_1 (cgj-tang/MAMBO_MCMC_run), a genome-scale metabolic model of an organism or community that the file does not name. It holds 313 reactions and 171 genes.

- H2O + Gly-Met ⇌ Glycine + L-Methionine in the cytosol_0. aminopeptidase (EC 3.4.13.18), encoded by (kb|g.2614.peg.1051) or (kb|g.2614.peg.72) or (kb|g.2614.peg.34) or (kb|g.2614.peg.1267).
- H2O + H+ + met-L-ala-L ⇌ L-Alanine + L-Methionine in the cytosol_0. aminopeptidase, encoded by (kb|g.2614.peg.1051) or (kb|g.2614.peg.1267) or (kb|g.2614.peg.72) or (kb|g.2614.peg.34).
- H2O + ala-L-Thr-L ⇌ L-Alanine + L-Threonine in the cytosol_0. aminopeptidase, encoded by (kb|g.2614.peg.1051) or (kb|g.2614.peg.72) or (kb|g.2614.peg.34) or (kb|g.2614.peg.1267).
- H2O + ala-L-asp-L ⇌ L-Alanine + L-Aspartate in the cytosol_0. aminopeptidase (EC 3.4.13.18), encoded by (kb|g.2614.peg.1051) or (kb|g.2614.peg.72) or (kb|g.2614.peg.34) or (kb|g.2614.peg.1267).
- H2O + Ala-His ⇌ L-Alanine + L-Histidine in the cytosol_0. aminopeptidase (EC 3.4.13.18), encoded by (kb|g.2614.peg.1051) or (kb|g.2614.peg.72) or (kb|g.2614.peg.34) or (kb|g.2614.peg.1267).
- H2O + Ala-Gln ⇌ L-Alanine + L-Glutamine in the cytosol_0. aminopeptidase (EC 3.4.13.18), encoded by (kb|g.2614.peg.1051) or (kb|g.2614.peg.72) or (kb|g.2614.peg.34) or (kb|g.2614.peg.1267).
- ATP + L-Tyrosine + L-Cysteine + 1-deoxy-D-xylulose5-phosphate → H2O + CO2 + PPi + AMP + L-Alanine + 4-Methyl-5--2-phosphoethyl-thiazole + 4-Hydroxy-benzylalcohol in the cytosol_0. thiazole phosphate synthesis, encoded by unknown genes and ((kb|g.2614.peg.1002) or (kb|g.2614.peg.879)) and (kb|g.2614.peg.19) and unknown gene and (kb|g.2614.peg.828).
- Octadecanoyl-ACP + 1-octadecanoyl-sn-glycerol 3-phosphate → ACP + 1,2-dioctadecanoyl-sn-glycerol 3-phosphate in the cytosol_0. 1-octadecanoyl-sn-glycerol 3-phosphate O-acyltransferase (n-C18:0) (EC 2.3.1.51), encoded by kb|g.2614.peg.491.
- NADPH + H+ + 4-methyl-3-oxo-pentanoyl-ACP ⇌ NADP + 4-methyl-3-hydroxy-pentanoyl-ACP in the cytosol_0. 4-methyl-3-oxo-pentanoyl-ACP:NADP+ oxidoreductase (EC 1.1.1.0), encoded by (kb|g.2614.peg.20) or (kb|g.2614.peg.507) or (kb|g.2614.peg.305) or (kb|g.2614.peg.902).
- 4-methyl-3-hydroxy-pentanoyl-ACP ⇌ H2O + 4-methyl-trans-pent-2-enoyl-ACP in the cytosol_0. 4-methyl-3-hydroxy-pentanoyl-ACP hydro-lyase (EC 4.2.1.0), encoded by kb|g.2614.peg.356.
- 24 UDP-glucose + Isopentadecanoyllipoteichoic acid (n=24), linked, unsubstituted ⇌ 24 UDP + Isopentadecanoyllipoteichoic acid (n=24), linked, glucose substituted in the cytosol_0. isopentadecanoyl-lipoteichoic acid synthesis (n=24), linked, glucose substituted (EC 2.4.1.52), encoded by kb|g.2614.peg.982.
- O2 + 2 Isobutyryl-CoA → 2 H2O + 2 Methacrylyl-CoA in the cytosol_0. 2-Methylpropanoyl-CoA:oxygen 2,3-oxidoreductase (EC 1.3.99.2), encoded by (kb|g.2614.peg.471) or (kb|g.2614.peg.103).
- ATP + H2CO3 + AIR → ADP + Phosphate + H+ + 5'-Phosphoribosyl-4-carboxy-5-aminoimidazole in the cytosol_0. NCAIR synthetase and NCAIR mutase, encoded by (kb|g.2614.peg.607) and unknown gene.
- H+ + hexadecanoyl-acp + Malonyl-acyl-carrierprotein- → CO2 + ACP + 3-Oxooctodecanoyl-ACP in the cytosol_0. 3-Oxooctodecanoyl-ACP:malonyl-[acyl-carrier-protein] C-acyltransferase (decarboxylating) (EC 2.3.1.0), encoded by (kb|g.2614.peg.287) and (kb|g.2614.peg.913).
- NADPH + H+ + 3-Oxooctodecanoyl-ACP ⇌ NADP + 3-Hydroxyoctodecanoyl-ACP in the cytosol_0. 3-Hydroxyoctodecanoyl-ACP:NADP+ oxidoreductase (EC 1.1.1.0), encoded by (kb|g.2614.peg.20) or (kb|g.2614.peg.507) or (kb|g.2614.peg.305) or (kb|g.2614.peg.902).
- 3-Hydroxyoctodecanoyl-ACP ⇌ H2O + trans-Octodec-2-enoyl-ACP in the cytosol_0. trans-Octodec-2-enoyl-ACP hydro-lyase (EC 4.2.1.0), encoded by kb|g.2614.peg.356.
- NAD + TTP ⇌ NADP + dTDP in the cytosol_0. NAD kinase (dTTP) (EC 2.7.1.23), encoded by kb|g.2614.peg.595.
- H2S2O3 + O-Acetyl-L-serine + trdrd → Acetate + Sulfite + L-Cysteine + trdox in the cytosol_0. cysteine synthase (Thiosulfate) (EC 2.5.1.47, 2.5.1.49), encoded by kb|g.2614.peg.557.
- 24 UDP-N-acetylglucosamine + Myristoyllipoteichoic acid (n=24), linked, unsubstituted ⇌ 24 UDP + Myristoyllipoteichoic acid (n=24), linked, N-acetyl-D-glucosamine in the cytosol_0. myristoyl-lipoteichoic acid synthesis (n=24), linked, N-acetylglucosamine substituted (EC 2.7.8.-), encoded by kb|g.2614.peg.55.
- H2O + 2-Acyl-sn-glycero-3-phosphoethanolamine tetradec-7-enoyl → H+ + Glycerophosphoethanolamine + tetradecenoate in the cytosol_0. Lysophospholipase L2 (2-acylglycerophosphoethanolamine, n-C14:1) (EC 3.1.1.5), encoded by kb|g.2614.peg.494.
- → Protein biosynthesis in the cytosol_0. Protein biosynthesis, encoded by ((kb|g.2614.peg.1225) or (kb|g.2614.peg.1152)) and (kb|g.2614.peg.1201) and (kb|g.2614.peg.1453) and (kb|g.2614.peg.1153) and (kb|g.2614.peg.1163) and (kb|g.2614.peg.596) and (kb|g.2614.peg.1297) and (kb|g.2614.peg.1558) and (kb|g.2614.peg.1328) and (kb|g.2614.peg.1426) and (kb|g.2614.peg.569) and (kb|g.2614.peg.883) and (kb|g.2614.peg.1037) and (kb|g.2614.peg.946) and (kb|g.2614.peg.1239) and (kb|g.2614.peg.43) and (kb|g.2614.peg.1385) and (kb|g.2614.peg.1422) and (kb|g.2614.peg.580) and (kb|g.2614.peg.642) and (kb|g.2614.peg.154) and (kb|g.2614.peg.1210) and (kb|g.2614.peg.1308) and (kb|g.2614.peg.1165) and (kb|g.2614.peg.455) and (kb|g.2614.peg.1431) and (kb|g.2614.peg.1553) and (kb|g.2614.peg.30) and (kb|g.2614.peg.326) and (kb|g.2614.peg.298) and (kb|g.2614.peg.1176) and (kb|g.2614.peg.87) and (kb|g.2614.peg.146) and (kb|g.2614.peg.1215) and (kb|g.2614.peg.190) and (kb|g.2614.peg.1005) and (kb|g.2614.peg.1082) and (kb|g.2614.peg.504) and (kb|g.2614.peg.1130) and (kb|g.2614.peg.1195) and (kb|g.2614.peg.1265) and (kb|g.2614.peg.635) and (kb|g.2614.peg.1115) and (kb|g.2614.peg.859) and (kb|g.2614.peg.1178) and (kb|g.2614.peg.1260) and (kb|g.2614.peg.1357) and (kb|g.2614.peg.1303) and (kb|g.2614.peg.681) and (kb|g.2614.peg.1020) and (kb|g.2614.peg.1065) and (kb|g.2614.peg.1300) and (kb|g.2614.peg.1366) and (kb|g.2614.peg.1331) and (kb|g.2614.peg.25) and (kb|g.2614.peg.563) and (kb|g.2614.peg.237) and (kb|g.2614.peg.834) and (kb|g.2614.peg.1574) and (kb|g.2614.peg.1382) and (kb|g.2614.peg.1495) and (kb|g.2614.peg.614) and (kb|g.2614.peg.1351) and (kb|g.2614.peg.1347) and (kb|g.2614.peg.950) and (kb|g.2614.peg.1017) and (kb|g.2614.peg.932) and (kb|g.2614.peg.10) and (kb|g.2614.peg.1149) and (kb|g.2614.peg.1140) and (kb|g.2614.peg.1373) and (kb|g.2614.peg.544) and (kb|g.2614.peg.1401) and (kb|g.2614.peg.1148) and (kb|g.2614.peg.160) and (kb|g.2614.peg.1251) and (kb|g.2614.peg.446).
- → DNA replication in the cytosol_0. DNA replication, encoded by unknown gene and (kb|g.2614.peg.964) and (kb|g.2614.peg.1209) and (kb|g.2614.peg.1137) and (kb|g.2614.peg.926) and (kb|g.2614.peg.822) and ((kb|g.2614.peg.641) or (kb|g.2614.peg.35) or (kb|g.2614.peg.1084)) and (kb|g.2614.peg.1214) and (kb|g.2614.peg.989) and (kb|g.2614.peg.498) and unknown gene and (kb|g.2614.peg.794) and (kb|g.2614.peg.441) and unknown gene and (kb|g.2614.peg.699) and (kb|g.2614.peg.560) and (kb|g.2614.peg.610) and (kb|g.2614.peg.1449) and (kb|g.2614.peg.299) and (kb|g.2614.peg.917) and (kb|g.2614.peg.1400) and (kb|g.2614.peg.1530) and unknown gene.
- H2O + 2-Acyl-sn-glycero-3-phosphoglycerol tetradec-7-enoyl → H+ + Glycerophosphoglycerol + tetradecenoate in the cytosol_0. Lysophospholipase L2 (2-acylglycerophosphoglycerol, n-C14:1) (EC 3.1.1.5), encoded by kb|g.2614.peg.494.
- H+ + Malonyl-acyl-carrierprotein- + 6-methyl-heptanoyl-ACP → CO2 + ACP + 8-methyl-3-oxo-nonanoyl-ACP in the cytosol_0. 6-methyl-heptanoyl-ACP:malonyl-[acyl-carrier-protein] C-acyltransferase (decarboxylating) (EC 2.3.1.0), encoded by (kb|g.2614.peg.287) and (kb|g.2614.peg.913).
- NADPH + H+ + 8-methyl-3-oxo-nonanoyl-ACP ⇌ NADP + 8-methyl-3-hydroxy-nonanoyl-ACP in the cytosol_0. 8-methyl-3-oxo-nonanoyl-ACP:NADP+ oxidoreductase (EC 1.1.1.0), encoded by (kb|g.2614.peg.20) or (kb|g.2614.peg.507) or (kb|g.2614.peg.305) or (kb|g.2614.peg.902).
- 8-methyl-3-hydroxy-nonanoyl-ACP ⇌ H2O + 8-methyl-trans-non-2-enoyl-ACP in the cytosol_0. 8-methyl-3-hydroxy-nonanoyl-ACP hydro-lyase (EC 4.2.1.0), encoded by kb|g.2614.peg.356.
- 24 UDP-glucose + Anteisopentadecanoyllipoteichoic acid (n=24), linked, unsubstituted ⇌ 24 UDP + Anteisopentadecanoyllipoteichoic acid (n=24), linked, glucose substituted in the cytosol_0. anteisopentadecanoyl-lipoteichoic acid synthesis (n=24), linked, glucose substituted (EC 2.4.1.52), encoded by kb|g.2614.peg.982.
- H2O + H+ + L-2-Lysophosphatidylethanolamine → Glycerophosphoethanolamine + ocdca in the cytosol_0. Lysophospholipase L1 (2-acylglycerophosphoethanolamine, n-C18:0) (periplasm) (EC 3.1.1.5), encoded by kb|g.2614.peg.494.
- H+ + Malonyl-acyl-carrierprotein- + 8-methyl-nonanoyl-ACP → CO2 + ACP + 10-methyl-3-oxo-undecanoyl-ACP in the cytosol_0. 8-methyl-nonanoyl-ACP:malonyl-[acyl-carrier-protein] C-acyltransferase (decarboxylating) (EC 2.3.1.0), encoded by (kb|g.2614.peg.287) and (kb|g.2614.peg.913).
- NADPH + H+ + 10-methyl-3-oxo-undecanoyl-ACP ⇌ NADP + 10-methyl-3-hydroxy-undecanoyl-ACP in the cytosol_0. 10-methyl-3-oxo-undecanoyl-ACP:NADP+ oxidoreductase (EC 1.1.1.0), encoded by (kb|g.2614.peg.20) or (kb|g.2614.peg.507) or (kb|g.2614.peg.305) or (kb|g.2614.peg.902).
- 10-methyl-3-hydroxy-undecanoyl-ACP ⇌ H2O + 10-methyl-trans-undec-2-enoyl-ACP in the cytosol_0. 10-methyl-3-hydroxy-undecanoyl-ACP hydro-lyase (EC 4.2.1.0), encoded by kb|g.2614.peg.356.
- Isopentenyldiphosphate + pendp → PPi + all-trans-Hexaprenyl diphosphate in the cytosol_0. PPTT (EC 2.5.1.-, 2.5.1.33), encoded by kb|g.2614.peg.342.
- Isopentenyldiphosphate + all-trans-Hexaprenyl diphosphate → PPi + all-trans-Heptaprenyl diphosphate in the cytosol_0. trans-hexaprenyltranstransferase (EC 2.5.1.-, 2.5.1.30), encoded by unknown gene and (kb|g.2614.peg.342).
- Isopentenyldiphosphate + all-trans-Heptaprenyl diphosphate → PPi + Farnesylfarnesylgeraniol in the cytosol_0. rxn12008 (EC 2.5.1.-), encoded by unknown gene.
- 24 UDP-N-acetylglucosamine + Isohexadecanoyllipoteichoic acid (n=24), linked, unsubstituted ⇌ 24 UDP + Isohexadecanoyllipoteichoic acid (n=24), linked, N-acetyl-D-glucosamine in the cytosol_0. isohexadecanoyl-lipoteichoic acid synthesis (n=24), linked, N-acetylglucosamine substituted (EC 2.7.8.-), encoded by kb|g.2614.peg.55.
- 24 UDP-glucose + Palmitoyllipoteichoic acid (n=24), linked, unsubstituted ⇌ 24 UDP + Palmitoyllipoteichoic acid (n=24), linked, glucose substituted in the cytosol_0. palmitoyl-lipoteichoic acid synthesis (n=24), linked, glucose substituted (EC 2.4.1.52), encoded by kb|g.2614.peg.982.
- 24 UDP-glucose + Isohexadecanoyllipoteichoic acid (n=24), linked, unsubstituted ⇌ 24 UDP + Isohexadecanoyllipoteichoic acid (n=24), linked, glucose substituted in the cytosol_0. isohexadecanoyl-lipoteichoic acid synthesis (n=24), linked, glucose substituted (EC 2.4.1.52), encoded by kb|g.2614.peg.982.
- 24 UDP-glucose + Isotetradecanoyllipoteichoic acid (n=24), linked, unsubstituted ⇌ 24 UDP + Isotetradecanoyllipoteichoic acid (n=24), linked, glucose substituted in the cytosol_0. isotetradecanoyl-lipoteichoic acid synthesis (n=24), linked, glucose substituted (EC 2.4.1.52), encoded by kb|g.2614.peg.982.
- → RNA transcription in the cytosol_0. RNA transcription, encoded by (kb|g.2614.peg.1483) and (kb|g.2614.peg.1257) and (kb|g.2614.peg.193) and (kb|g.2614.peg.1060) and (kb|g.2614.peg.1190) and (kb|g.2614.peg.1465) and (kb|g.2614.peg.251) and (kb|g.2614.peg.1320) and (kb|g.2614.peg.1460) and (kb|g.2614.peg.1522) and (kb|g.2614.peg.1087) and (kb|g.2614.peg.1264) and (kb|g.2614.peg.623).
- L-Lactate + Ubiquinone-8 → Pyruvate + Ubiquinol-8 in the cytosol_0. L-Lactate dehydrogenase (ubiquinone) (EC 1.1.2.3), encoded by (kb|g.2614.peg.1111) or (kb|g.2614.peg.1563).
- H+ + Malonyl-acyl-carrierprotein- + 4-methyl-pentanoyl-ACP → CO2 + ACP + 6-methyl-3-oxo-heptanoyl-ACP in the cytosol_0. 4-methyl-pentanoyl-ACP:malonyl-[acyl-carrier-protein] C-acyltransferase (decarboxylating) (EC 2.3.1.0), encoded by (kb|g.2614.peg.287) and (kb|g.2614.peg.913).
- NADPH + H+ + 6-methyl-3-oxo-heptanoyl-ACP ⇌ NADP + 6-methyl-3-hydroxy-heptanoyl-ACP in the cytosol_0. 6-methyl-3-oxo-heptanoyl-ACP:NADP+ oxidoreductase (EC 1.1.1.0), encoded by (kb|g.2614.peg.20) or (kb|g.2614.peg.507) or (kb|g.2614.peg.305) or (kb|g.2614.peg.902).
- 6-methyl-3-hydroxy-heptanoyl-ACP ⇌ H2O + 6-methyl-trans-hept-2-enoyl-ACP in the cytosol_0. 6-methyl-3-hydroxy-heptanoyl-ACP hydro-lyase (EC 4.2.1.0), encoded by kb|g.2614.peg.356.
- 24 UDP-glucose + Myristoyllipoteichoic acid (n=24), linked, unsubstituted ⇌ 24 UDP + Myristoyllipoteichoic acid (n=24), linked, glucose substituted in the cytosol_0. myristoyl-lipoteichoic acid synthesis (n=24), linked, glucose substituted (EC 2.4.1.52), encoded by kb|g.2614.peg.982.
- NADH + H+ + 2-C-methyl-D-erythritol2-4-cyclodiphosphate → H2O + NAD + 1-Hydroxy-2-methyl-2-butenyl 4-diphosphate in the cytosol_0. MECDPDH, encoded by kb|g.2614.peg.853.
- dATP + GMP ⇌ GDP + dADP in the cytosol_0. guanylate kinase (GMP:dATP), encoded by (kb|g.2614.peg.535) or (kb|g.2614.peg.474).
- 24 UDP-N-acetylglucosamine + Palmitoyllipoteichoic acid (n=24), linked, unsubstituted ⇌ 24 UDP + Palmitoyllipoteichoic acid (n=24), linked, N-acetyl-D-glucosamine in the cytosol_0. palmitoyl-lipoteichoic acid synthesis (n=24), linked, N-acetylglucosamine substituted (EC 2.7.8.-), encoded by kb|g.2614.peg.55.
- H+ + Malonyl-acyl-carrierprotein- + 12-methyl-tridecanoyl-ACP → CO2 + ACP + 14-methyl-3-oxo-pentadecanoyl-ACP in the cytosol_0. 12-methyl-tridecanoyl-ACP:malonyl-[acyl-carrier-protein] C-acyltransferase (decarboxylating) (EC 2.3.1.0), encoded by (kb|g.2614.peg.287) and (kb|g.2614.peg.913).
- NADPH + H+ + 14-methyl-3-oxo-pentadecanoyl-ACP ⇌ NADP + 14-methyl-3-hydroxy-pentadecanoyl-ACP in the cytosol_0. 14-methyl-3-oxo-pentadecanoyl-ACP:NADP+ oxidoreductase (EC 1.1.1.0), encoded by (kb|g.2614.peg.20) or (kb|g.2614.peg.507) or (kb|g.2614.peg.305) or (kb|g.2614.peg.902).
- 14-methyl-3-hydroxy-pentadecanoyl-ACP ⇌ H2O + 14-methyl-trans-pentadec-2-enoyl-ACP in the cytosol_0. 14-methyl-3-hydroxy-pentadecanoyl-ACP hydro-lyase (EC 4.2.1.0), encoded by kb|g.2614.peg.356.
- AMP + H+ + Triphosphate ⇌ ADP + PPi in the cytosol_0. adenylate kinase (Inorganic triphosphate), encoded by kb|g.2614.peg.1094.
- 24 UDP-N-acetylglucosamine + Isotetradecanoyllipoteichoic acid (n=24), linked, unsubstituted ⇌ 24 UDP + Isotetradecanoyllipoteichoic acid (n=24), linked, N-acetyl-D-glucosamine in the cytosol_0. isotetradecanoyl-lipoteichoic acid synthesis (n=24), linked, N-acetylglucosamine substituted (EC 2.7.8.-), encoded by kb|g.2614.peg.55.
- H2O + 2-tetradec-7-enoyl-sn-glycerol 3-phosphate → H+ + Glycerol-3-phosphate + tetradecenoate in the cytosol_0. Lysophospholipase L2 (2-acylglycerophosphotidate, n-C14:1) (EC 3.1.1.5), encoded by kb|g.2614.peg.494.
- H+ + Malonyl-acyl-carrierprotein- + 10-methyl-undecanoyl-ACP → CO2 + ACP + 12-methyl-3-oxo-tridecanoyl-ACP in the cytosol_0. 10-methyl-undecanoyl-ACP:malonyl-[acyl-carrier-protein] C-acyltransferase (decarboxylating) (EC 2.3.1.0), encoded by (kb|g.2614.peg.287) and (kb|g.2614.peg.913).
- NADPH + H+ + 12-methyl-3-oxo-tridecanoyl-ACP ⇌ NADP + 12-methyl-3-hydroxy-tridecanoyl-ACP in the cytosol_0. 12-methyl-3-oxo-tridecanoyl-ACP:NADP+ oxidoreductase (EC 1.1.1.0), encoded by (kb|g.2614.peg.20) or (kb|g.2614.peg.507) or (kb|g.2614.peg.305) or (kb|g.2614.peg.902).
- 12-methyl-3-hydroxy-tridecanoyl-ACP ⇌ H2O + 12-methyl-trans-tridec-2-enoyl-ACP in the cytosol_0. 12-methyl-3-hydroxy-tridecanoyl-ACP hydro-lyase (EC 4.2.1.0), encoded by kb|g.2614.peg.356.
- H2O + gly-pro-L → Glycine + H+ + L-Proline in the cytosol_0. aminopeptidase, encoded by (kb|g.2614.peg.1051) or (kb|g.2614.peg.72) or (kb|g.2614.peg.34) or (kb|g.2614.peg.1267).
- H2O + Ala-Leu → L-Alanine + L-Leucine in the cytosol_0. aminopeptidase (EC 3.4.13.18), encoded by (kb|g.2614.peg.1051) or (kb|g.2614.peg.72) or (kb|g.2614.peg.34) or (kb|g.2614.peg.1267).
- 24 UDP-N-acetylglucosamine + Anteisopentadecanoyllipoteichoic acid (n=24), linked, unsubstituted ⇌ 24 UDP + Anteisopentadecanoyllipoteichoic acid (n=24), linked, N-acetyl-D-glucosamine in the cytosol_0. anteisopentadecanoyl-lipoteichoic acid synthesis (n=24), linked, N-acetylglucosamine substituted (EC 2.7.8.-), encoded by kb|g.2614.peg.55.
- 24 UDP-N-acetylglucosamine + Isopentadecanoyllipoteichoic acid (n=24), linked, unsubstituted ⇌ 24 UDP + Isopentadecanoyllipoteichoic acid (n=24), linked, N-acetyl-D-glucosamine in the cytosol_0. isopentadecanoyl-lipoteichoic acid synthesis (n=24), linked, N-acetylglucosamine substituted (EC 2.7.8.-), encoded by kb|g.2614.peg.55.
- O2 + 2 2-Methylbutyryl-CoA → 2 H2O + 2 Tiglyl-CoA in the cytosol_0. (S)-2-methylbutanoyl-CoA:oxygen 2,3-oxidoreductase (EC 1.3.99.2), encoded by (kb|g.2614.peg.471) or (kb|g.2614.peg.103).
- H2O + 5-Hydroxyisourate → CO2 + (R)-Allantoin in the cytosol_0. rxn04132, encoded by unknown gene.
- H2O + 5-Hydroxyisourate → CO2 + Allantoin in the cytosol_0. rxn04133, encoded by unknown gene.
- O2 + 2 2-Octaprenylphenol → 2 2-Octaprenyl-6-hydroxyphenol in the cytosol_0. 2-octaprenylphenol hydroxylase, encoded by unknown gene.
- H2O + NAD + Squalene 2,3-oxide → NADH + O2 + H+ + Supraene in the cytosol_0. Squalene epoxidase, endoplasmic reticular (NAD), encoded by unknown gene.
- O2 + 2-Octaprenyl-6-methoxyphenol → H2O + 2-Octaprenyl-6-methoxy-1,4-benzoquinone in the cytosol_0. 2-octaprenyl-6-methoxyphenol hydroxylase, encoded by unknown gene.
- UDP-glucose + 1,2-Diacyl-sn-glycerol dioctadecanoyl → UDP + Monoglucosyl-1,2 distearoylglycerol in the cytosol_0. stearoyl-UDP-glucosyltransferase (monoglucosyl), encoded by unknown gene.
- UDP-glucose + Monoglucosyl-1,2 distearoylglycerol → UDP + Diglucosyl-1,2 distearoylglycerol in the cytosol_0. stearoyl-UDP-glucosyltransferase (diglucosyl), encoded by unknown gene.
- 24 CDPglycerol + Diglucosyl-1,2 distearoylglycerol → 24 CMP + Stearoyllipoteichoic acid (n=24), linked, unsubstituted in the cytosol_0. stearoyl-lipoteichoic acid synthesis (n=24), linked, unsubstituted (EC 2.7.8.12), encoded by unknown gene.
- 24 UDP-N-acetylglucosamine + Stearoyllipoteichoic acid (n=24), linked, unsubstituted ⇌ 24 UDP + Stearoyllipoteichoic acid (n=24), linked, N-acetyl-D-glucosamine in the cytosol_0. stearoyl-lipoteichoic acid synthesis (n=24), linked, N-acetylglucosamine substituted (EC 2.7.8.-), encoded by kb|g.2614.peg.55.
- 24 UDP-glucose + Stearoyllipoteichoic acid (n=24), linked, unsubstituted ⇌ 24 UDP + Stearoyllipoteichoic acid (n=24), linked, glucose substituted in the cytosol_0. stearoyl-lipoteichoic acid synthesis (n=24), linked, glucose substituted (EC 2.4.1.52), encoded by kb|g.2614.peg.982.
- 24 ATP + 24 D-Alanine + Stearoyllipoteichoic acid (n=24), linked, unsubstituted → 24 PPi + 24 AMP + Stearoyllipoteichoic acid (n=24), linked, D-alanine substituted in the cytosol_0. stearoyl-lipoteichoic acid synthesis (n=24), unlinked, D-alanine substituted, encoded by unknown gene.
- UDP-glucose + 1,2-Diisoheptadecanoyl-sn-glycerol → UDP + Monoglucosyl-1,2 diisoheptadecanoylglycerol in the cytosol_0. isoheptadecanoyl-UDP-glucosyltransferase (monoglucosyl), encoded by unknown gene.
- UDP-glucose + Monoglucosyl-1,2 diisoheptadecanoylglycerol → UDP + Diglucosyl-1,2 diisoheptadecanoylglycerol in the cytosol_0. isoheptadecanoyl-UDP-glucosyltransferase (diglucosyl), encoded by unknown gene.
- 24 CDPglycerol + Diglucosyl-1,2 diisoheptadecanoylglycerol → 24 CMP + Isoheptadecanoyllipoteichoic acid (n=24), linked, unsubstituted in the cytosol_0. isoheptadecanoyl-lipoteichoic acid synthesis (n=24), linked, unsubstituted (EC 2.7.8.12), encoded by unknown gene.
- 24 UDP-N-acetylglucosamine + Isoheptadecanoyllipoteichoic acid (n=24), linked, unsubstituted ⇌ 24 UDP + Isoheptadecanoyllipoteichoic acid (n=24), linked, N-acetyl-D-glucosamine in the cytosol_0. isoheptadecanoyl-lipoteichoic acid synthesis (n=24), linked, N-acetylglucosamine substituted (EC 2.7.8.-), encoded by kb|g.2614.peg.55.
- 24 UDP-glucose + Isoheptadecanoyllipoteichoic acid (n=24), linked, unsubstituted ⇌ 24 UDP + Isoheptadecanoyllipoteichoic acid (n=24), linked, glucose substituted in the cytosol_0. isoheptadecanoyl-lipoteichoic acid synthesis (n=24), linked, glucose substituted (EC 2.4.1.52), encoded by kb|g.2614.peg.982.
- 24 ATP + 24 D-Alanine + Isoheptadecanoyllipoteichoic acid (n=24), linked, unsubstituted → 24 PPi + 24 AMP + Isoheptadecanoyllipoteichoic acid (n=24), linked, D-alanine substituted in the cytosol_0. isoheptadecanoyl-lipoteichoic acid synthesis (n=24), unlinked, D-alanine substituted, encoded by unknown gene.
- H2O + 30 UDP-glucose + 30 UDP-N-acetyl-D-galactosamine → 30 UDP + 30 UMP + tcam in the cytosol_0. TECA4S, encoded by unknown gene.
- 45 CDPglycerol + N-Acetyl-beta-D-mannosaminyl-1,4-N-acetyl-D- glucosaminyldiphosphoundecaprenol → 45 CMP + Prenol-45n teichoic acid in the cytosol_0. CDP-glycerol:poly(glycerophosphate) glycerophosphotransferase (EC 2.7.8.12), encoded by unknown gene.
- 45 UDP-glucose + Prenol-45n teichoic acid ⇌ 45 UDP + Prenol-45n teichoic acid-glucose substituted in the cytosol_0. Poly(glycerol-phosphate) alpha-glucosyltransferase (EC 2.4.1.52), encoded by kb|g.2614.peg.982.
- 45 ATP + 45 D-Alanine + Prenol-45n teichoic acid → 45 PPi + 45 AMP + Prenol-45n teichoic acid-alanine substituted in the cytosol_0. D-alanine-poly(phosphoribitol) ligase (EC 6.1.1.13), encoded by unknown gene.
- NAD + H+ + 2 Cob(I)yrinate diamide → NADH + 2 Cob(II)yrinate diamide in the cytosol_0. cob(II)yrinic acid a,c-diamide reductase, encoded by unknown gene.
- UDP-glucose + 1,2-Dianteisoheptadecanoyl-sn-glycerol → UDP + Monoglucosyl-1,2 dianteisoheptadecanoylglycerol in the cytosol_0. anteisoheptadecanoyl-UDP-glucosyltransferase (monoglucosyl), encoded by unknown gene.
- UDP-glucose + Monoglucosyl-1,2 dianteisoheptadecanoylglycerol → UDP + Diglucosyl-1,2 dianteisoheptadecanoylglycerol in the cytosol_0. anteisoheptadecanoyl-UDP-glucosyltransferase (diglucosyl), encoded by unknown gene.
- 24 CDPglycerol + Diglucosyl-1,2 dianteisoheptadecanoylglycerol → 24 CMP + Anteisoheptadecanoyllipoteichoic acid (n=24), linked, unsubstituted in the cytosol_0. anteisoheptadecanoyl-lipoteichoic acid synthesis (n=24), linked, unsubstituted (EC 2.7.8.12), encoded by unknown gene.
- 24 UDP-glucose + Anteisoheptadecanoyllipoteichoic acid (n=24), linked, unsubstituted ⇌ 24 UDP + Anteisoheptadecanoyllipoteichoic acid (n=24), linked, glucose substituted in the cytosol_0. anteisoheptadecanoyl-lipoteichoic acid synthesis (n=24), linked, glucose substituted (EC 2.4.1.52), encoded by kb|g.2614.peg.982.
- 24 UDP-N-acetylglucosamine + Anteisoheptadecanoyllipoteichoic acid (n=24), linked, unsubstituted ⇌ 24 UDP + Anteisoheptadecanoyllipoteichoic acid (n=24), linked, N-acetyl-D-glucosamine in the cytosol_0. anteisoheptadecanoyl-lipoteichoic acid synthesis (n=24), linked, N-acetylglucosamine substituted (EC 2.7.8.-), encoded by kb|g.2614.peg.55.
- 24 ATP + 24 D-Alanine + Anteisoheptadecanoyllipoteichoic acid (n=24), linked, unsubstituted → 24 PPi + 24 AMP + Anteisoheptadecanoyllipoteichoic acid (n=24), linked, D-alanine substituted in the cytosol_0. anteisoheptadecanoyl-lipoteichoic acid synthesis (n=24), unlinked, D-alanine substituted, encoded by unknown gene.
- S-Adenosyl-L-methionine + S + Dethiobiotin → L-Methionine + H+ + BIOT + 5'-Deoxyadenosine in the cytosol_0. Biotin synthase (EC 2.8.1.6), encoded by kb|g.2614.peg.84.
- L-Lactate + Menaquinone 8 → Pyruvate + Menaquinol 8 in the cytosol_0. L-Lactate dehydrogenase (menaquinone) (EC 1.1.2.3), encoded by (kb|g.2614.peg.1111) or (kb|g.2614.peg.1563).
- S-Dihydroorotate + Menaquinone 8 → Orotate + Menaquinol 8 in the cytosol_0. dihydroorotic acid (menaquinone-8) (EC 1.3.3.1), encoded by (kb|g.2614.peg.412) and (kb|g.2614.peg.617).
- NADH + CO2 + PPi + 2dmmq7 → NAD + 1-4-Dihydroxy-2-naphthoate + all-trans-Heptaprenyl diphosphate in the cytosol_0. DHNAOT7, encoded by unknown gene.
- CoA + 1-4-Dihydroxy-2-naphthoate → Succinylbenzoyl-CoA in the cytosol_0. O-Succinylbenzoyl-CoA 1,4-dihydroxy-2-naphthoate-lyase (EC 4.1.3.36), encoded by unknown gene.
- S-Adenosyl-homocysteine + H+ + Cobalt-precorrin 3 → S-Adenosyl-L-methionine + Cobalt-precorrin 2 in the cytosol_0. S-adenosyl-L-methionine:cobalt-factor-II C20-methyltransferase (EC 2.1.1.151), encoded by unknown gene.
- S-Adenosyl-L-methionine + 2-Demethylmenaquinone 8 → S-Adenosyl-homocysteine + H+ + Menaquinone 8 in the cytosol_0. S-adenosylmethione:2-demethylmenaquinone methyltransferase, encoded by unknown gene.
- S-Adenosyl-homocysteine + H+ + Menaquinone 7 → S-Adenosyl-L-methionine + 2dmmq7 in the cytosol_0. S-adenosylmethione:2-demthylmenaquinone methyltransferase (menaquinone 7), encoded by unknown gene.
- CO2 + 2 S-Adenosyl-homocysteine + H+ + Cobalt-precorrin 8 → 2 S-Adenosyl-L-methionine + Cobalt-precorrin 6B in the cytosol_0. precorrin-6Y C5,15-methyltransferase (decarboxylating) (EC 2.1.1.132), encoded by unknown gene.
- S-Adenosyl-homocysteine + 2 H+ + Acetaldehyde + Cobalt-precorrin 6 → H2O + S-Adenosyl-L-methionine + Cobalt-precorrin 5 in the cytosol_0. precorrin-5 C1-methyltransferase (EC 2.1.1.-), encoded by unknown gene.
- Cobalt-precorrin 2 → Co2+ + Precorrin 2 in the cytosol_0. sirohydrochlorin cobaltochelatase (EC 4.99.1.3), encoded by unknown gene.